Peptidoglycan biosynthesis in Prevotella melaninogenica ATCC 25845
Subsystem of 553174.6 (emmamglass/PATHGENN), a genome-scale metabolic model of Prevotella melaninogenica ATCC 25845. It holds 6 reactions and 10 genes.
The model file names no subsystems; reactions are grouped by the subsystem or pathway that their identifiers have in BiGG, VMH, KEGG or MetaCyc, so a group may be only a fragment of its pathway.
Gene identifiers with a prefix, such as pmz:HMPREF0659_A6824, appear to be sequence matches in KEGG and can belong to other species.

- Bactoprenyl diphosphate + H2O -> Phosphate + 2 H+ + Undecaprenylphosphate in the cytosol. Undecaprenyl-diphosphate phosphohydrolase (EC 3.6.1.27), encoded by pmz:HMPREF0659_A6824 or fes:HER31_14360 or pmz:HMPREF0659_A5486.
- UDPMurAc(oyl-L-Ala-D-gamma-Glu-L-Lys-D-Ala-D-Ala) + Undecaprenylphosphate <-> MurAc(oyl-L-Ala-D-gamma-Glu-L-Lys-D-Ala-D-Ala)-diphospho- undecaprenol + UMP in the cytosol. Udpmurac(Oyl-L-Ala-D-Gamma-Glu-L-Lys-D-Ala-D-Ala):Undecaprenyl-Phosphate Phospho-N-Acetylmuramoyl-Pentapeptide-Transferase (EC 2.7.8.13), encoded by pmz:HMPREF0659_A5213.
- Undecaprenylphosphate + UDP-N-acetylmuramoyl-L-alanyl-D-glutamyl-6-carboxy-L-lysyl-D-alanyl- D-alanine <-> UMP + Undecaprenyl-diphospho-N-acetylmuramoyl-L-alanyl-D-glutamyl-meso-2-6-diaminopimeloyl-D-alanyl-D-alanine in the cytosol. Udp-N-Acetylmuramoyl-L-Alanyl-Gamma-D-Glutamyl-Meso-2,6-Diaminopimeloyl-D-Alanyl-D-Alanine:Undecaprenyl-Phosphate Phospho-N-Acetylmuramoyl-Pentapeptide-Transferase (EC 2.7.8.13), encoded by pmz:HMPREF0659_A5213.
- Undecaprenyl-diphospho-N-acetylmuramoyl-L-alanyl-D-glutamyl-meso-2-6-diaminopimeloyl-D-alanyl-D-alanine + UDP-N-acetylglucosamine <-> Undecaprenyl-diphospho-N-acetylmuramoyl--N-acetylglucosamine-L-ala-D-glu-meso-2-6-diaminopimeloyl-D-ala-D-ala + UDP in the cytosol. Udp-N-Acetyl-D-Glucosamine:Undecaprenyl-Diphospho-N-Acetylmuramoyl-L-Alanyl-Gamma-D-Glutamyl-Meso-2,6-Diaminopimeloyl-D-Alanyl-D-Alanine 4-Beta-N-Acetylglucosaminlytransferase (EC 2.4.1.227), encoded by lxy:O159_16300 or pmz:HMPREF0659_A5210.
- MurAc(oyl-L-Ala-D-gamma-Glu-L-Lys-D-Ala-D-Ala)-diphospho- undecaprenol + UDP-N-acetylglucosamine <-> Undecaprenyl-diphospho-N-acetylmuramoyl-(N-acetylglucosamine)-L-alanyl-gamma-D-glutamyl-L-lysyl-D-alanyl-D-alanine + UDP in the cytosol. Udp-N-Acetyl-D-Glucosamine:N-Acetyl-Alpha-D-Muramyl(Oyl-L-Ala-Gamma-D-Glu-L-Lys-D-Ala-D-Ala)-Diphosphoundecaprenol 4-Beta-N-Acetylglucosaminlytransferase (EC 2.4.1.227), encoded by lxy:O159_16300 or pmz:HMPREF0659_A5210.
- UDP-N-acetylmuramoyl-L-alanyl-D-glutamyl-L-lysine + ATP + Ala-Ala <-> UDP-N-acetylmuramoyl-L-alanyl-D-glutamyl-L-lysyl-D-alanyl-D-alanine + ADP + Phosphate + H+ in the cytosol. Udp-N-Acetylmuramoyl-L-Alanyl-D-Glutamyl-L-Lysine:Alanyl-D-Alanine Ligase (Adp-Forming) (EC 6.3.2.10), encoded by hmo:HM1_1592 or pmz:HMPREF0659_A6237 or dsf:UWK_01734 or net:Neut_0908.

Genes: pmz:HMPREF0659_A6824, fes:HER31_14360, pmz:HMPREF0659_A5486, lxy:O159_16300, pmz:HMPREF0659_A5210, hmo:HM1_1592, pmz:HMPREF0659_A6237, dsf:UWK_01734, net:Neut_0908, pmz:HMPREF0659_A5213